Pathway: Glycerophospholipid metabolism - Porphyrobacter sp. HT-58-2
KEGG pathway phz00564
Organism: Porphyrobacter sp. HT-58-2 (Prokaryotes > Bacteria > Alphaproteobacteria > Porphyrobacter)
The steps and any description are KEGG's general ones. This genome's genes are matched to them by orthology.
Class: Metabolism > Lipid metabolism

Phosphatidylethanolamine (PE) biosynthesis, PA => PS => PE (module M00093, complete in this genome):
1) Phosphatidate => CDP-diacylglycerol. CTP + Phosphatidate <=> Diphosphate + CDP-diacylglycerol (R01799, EC 2.7.7.41). Catalysed by phosphatidate cytidylyltransferase: CHX26_08495.
2) CDP-diacylglycerol => Phosphatidylserine. CDP-diacylglycerol + L-Serine <=> CMP + Phosphatidylserine (R01800, EC 2.7.8.8). Catalysed by CDP-diacylglycerol---serine O-phosphatidyltransferase: pssA (CHX26_08465).
3) Phosphatidylserine => Phosphatidylethanolamine. Phosphatidylserine <=> Phosphatidylethanolamine + CO2 (R02055, EC 4.1.1.65). Catalysed by phosphatidylserine decarboxylase: CHX26_08460, psd (CHX26_12865).

Further reactions:
  1,2-Diacyl-sn-glycerol => Diacylglycerylhomoserine. 1,2-Diacyl-sn-glycerol + S-Adenosyl-L-methionine <=> Diacylglycerylhomoserine + 5'-Methylthioadenosine (R09072). Catalysed by S-adenosylmethionine-diacylglycerol 3-amino-3-carboxypropyl transferase: CHX26_09725.
  Diacylglycerylhomoserine => Diacylglyceryl-N,N,N-trimethylhomoserine. Diacylglycerylhomoserine + 3 S-Adenosyl-L-methionine <=> Diacylglyceryl-N,N,N-trimethylhomoserine + 3 S-Adenosyl-L-homocysteine (R09073). Catalysed by S-adenosylmethionine-diacylgycerolhomoserine-N-methlytransferase: CHX26_09720.
  sn-Glycero-3-phosphocholine => sn-Glycerol 3-phosphate + Choline. sn-Glycero-3-phosphocholine + H2O <=> Choline + sn-Glycerol 3-phosphate (R01030, EC 3.1.4.46). Catalysed by glycerophosphoryl diester phosphodiesterase: CHX26_00420.
  sn-Glycerol 3-phosphate <=> Glycerone phosphate. sn-Glycerol 3-phosphate + NAD+ <=> Glycerone phosphate + NADH + H+ (R00842, EC 1.1.1.94). Catalysed by glycerol-3-phosphate dehydrogenase (NAD(P)+): CHX26_13730.
  1-Acyl-sn-glycerol 3-phosphate => Phosphatidate. Phosphatidate + CoA <=> 1-Acyl-sn-glycerol 3-phosphate + Acyl-CoA (R02241, EC 2.3.1.51). Catalysed by 1-acyl-sn-glycerol-3-phosphate acyltransferase: CHX26_03995.
  sn-Glycerol 3-phosphate <=> Glycerone phosphate. sn-Glycerol 3-phosphate + NADP+ <=> Glycerone phosphate + NADPH + H+ (R00844, EC 1.1.1.94). Catalysed by glycerol-3-phosphate dehydrogenase (NAD(P)+): CHX26_13730.
  sn-Glycerol 3-phosphate <=> Glycerone phosphate. sn-Glycerol 3-phosphate + FAD <=> Glycerone phosphate + FADH2 (R00848, EC 1.1.5.3). Catalysed by glycerol-3-phosphate dehydrogenase: CHX26_06470.
  sn-Glycerol 3-phosphate => 1-Acyl-sn-glycerol 3-phosphate. Acyl phosphate + sn-Glycerol 3-phosphate <=> 1-Acyl-sn-glycerol 3-phosphate + Orthophosphate (R12241, EC 2.3.1.275). Catalysed by acyl phosphate:glycerol-3-phosphate acyltransferase: plsY (CHX26_09835).
  sn-Glycero-3-phosphoethanolamine => Ethanolamine + sn-Glycerol 3-phosphate. sn-Glycero-3-phosphoethanolamine + H2O <=> Ethanolamine + sn-Glycerol 3-phosphate (R01470, EC 3.1.4.46). Catalysed by glycerophosphoryl diester phosphodiesterase: CHX26_00420.
  CDP-diacylglycerol => Phosphatidylglycerophosphate. CDP-diacylglycerol + sn-Glycerol 3-phosphate <=> CMP + Phosphatidylglycerophosphate (R01801, EC 2.7.8.5). Catalysed by CDP-diacylglycerol---glycerol-3-phosphate 3-phosphatidyltransferase: pgsA (CHX26_08630).
  Phosphatidylglycerol => Cardiolipin. 2 Phosphatidylglycerol <=> Cardiolipin + Glycerol (R07390, EC 2.7.8.-). Catalysed by cardiolipin synthase A/B: CHX26_00220.

Other genes on the map:
  CHX26_06775: lysophospholipase [K01048; EC 3.1.1.5]

Modules complete in this genome:
  Phosphatidylethanolamine (PE) biosynthesis, PA => PS => PE (M00093)
